Citric acid cycle in Clostridium perfringens SM101
Subsystem of AGORA2 Clostridium perfringens SM101, a genome-scale metabolic model of Clostridium perfringens SM101, version 2.01. It holds 17 reactions and 4 genes.

- Citrate <-> cis-Aconitate + H2O in the cytosol. aconitase (half-reaction A, Citrate hydro-lyase) (EC 4.2.1.3), no gene assigned. MetaNetX MNXR443.
- cis-Aconitate + H2O <-> Isocitrate in the cytosol. aconitase (half-reaction B, Isocitrate hydro-lyase) (EC 4.2.1.3), no gene assigned. MetaNetX MNXR30609.
- Isocitrate + NAD+ -> 2-Oxoglutarate + CO2 + NADH in the cytosol. isocitrate dehydrogenase NAD irreversible, no gene assigned.
- Isocitrate + NADP+ <-> 2-Oxoglutarate + CO2 + NADPH in the cytosol. isocitrate dehydrogenase (NADP) (EC 1.1.1.42), no gene assigned.
- 2-Oxoglutarate + H+ + Thiamine diphosphate -> 3-Carboxy-1-hydroxypropyl-ThPP + CO2 in the cytosol. 2-oxoglutarate dehydrogenase (EC 1.2.4.2), encoded by 289380.15.960_13.peg. MetaNetX MNXR70375.
- 3-Carboxy-1-hydroxypropyl-ThPP + lipoamide <-> S-Succinyldihydrolipoamide + Thiamine diphosphate in the cytosol. 3-Carboxy-1-hydroxypropyl-ThPP:lipoamide (EC 1.2.4.2), encoded by 289380.15.960_13.peg. MetaNetX MNXR79613.
- Citrate -> Acetate + Oxaloacetate in the cytosol. Citrate Lyase (EC 4.1.3.6), encoded by CPR_RS05865 or CPR_RS05870 or CPR_RS05860. Rhea 10763; KEGG R00362; MetaNetX MNXR96731.
- L-malate + NAD+ <-> H+ + NADH + Oxaloacetate in the cytosol. Malate Dehydrogenase (EC 1.1.1.299, 1.1.1.37), no gene assigned. Rhea 21435; KEGG R00342; MetaNetX MNXR101439.
- ATP + Oxaloacetate -> ADP + CO2 + Phosphoenolpyruvate in the cytosol. phosphoenolpyruvate carboxykinase (EC 4.1.1.49), no gene assigned.
- FADH2 + Ubiquinone-8 <-> FAD + Ubiquinol-8 in the cytosol. succinate dehyrdogenase (EC 1.3.99.1), no gene assigned. MetaNetX MNXR84240.
- dihydrolipoamide + Succinyl-CoA -> S-Succinyldihydrolipoamide + CoA in the cytosol. succinyl-CoA:enzyme N6-(dihydrolipoyl)lysine S-succinyltransferase, irreversible, encoded by 289380.15.960_13.peg.
- Fumarate + Menaquinol 8 -> Menaquinone 8 + Succinate in the cytosol. fumarate reductase (EC 1.3.99.1), no gene assigned. MetaNetX MNXR26704.
- FAD + Succinate <-> FADH2 + Fumarate in the cytosol. succinate dehydrogenase (EC 1.3.5.2), no gene assigned. MetaNetX MNXR82874.
- 2-Demethylmenaquinol 8 + Fumarate -> 2-Demethylmenaquinone 8 + Succinate in the cytosol. fumarate reductase (EC 1.3.99.1), no gene assigned. MetaNetX MNXR69006.
- Ubiquinone-8 + Succinate -> Fumarate + Ubiquinol-8 in the cytosol. succinate dehydrogenase (irreversible) (EC 1.3.5.2), no gene assigned. MetaNetX MNXR69008.
- Fumarate + Ubiquinol-8 -> Ubiquinone-8 + Succinate in the cytosol. fumarate reductase (EC 1.3.99.1), no gene assigned.
- Fumarate + H2O <-> L-malate in the cytosol. Fumarase (EC 4.2.1.2), no gene assigned. Rhea 12463; KEGG R01082; MetaNetX MNXR99705.

Genes: 289380.15.960_13.peg, CPR_RS05865, CPR_RS05870, CPR_RS05860